Alanine, aspartate and glutamate metabolism in an organism or community that the file does not name
Subsystem of model1 (xw685813-arch/ecixeh674), a genome-scale metabolic model of an organism or community that the file does not name. It holds 13 reactions and 22 genes.
The model file names no subsystems; reactions are grouped by the subsystem or pathway that their identifiers have in BiGG, VMH, KEGG or MetaCyc, so a group may be only a fragment of its pathway.

1. L-Aspartic acid:oxygen oxidoreductase (deaminating), EC 1.4.3.16, 1.4.3.2
   H2O + O2 + L-Aspartate → NH3 + H2O2 + Oxaloacetate  (cytosol)
   Genes: yuan-3zusi.CDS.2923

2. L-Aspartate:2-oxoglutarate aminotransferase, EC 2.6.1.1
   2-Oxoglutarate + L-Aspartate ⇌ L-Glutamate + Oxaloacetate  (cytosol)
   Genes: (yuan-3zusi.CDS.288 and yuan-3zusi.CDS.842 and yuan-3zusi.CDS.846) or (yuan-3zusi.CDS.2248 and yuan-3zusi.CDS.2674) or yuan-3zusi.CDS.236

3. L-glutamine:D-fructose-6-phosphate isomerase (deaminating), EC 2.6.1.16
   L-Glutamine + D-fructose-6-phosphate ⇌ L-Glutamate + D-Glucosamine phosphate  (cytosol)
   Genes: yuan-3zusi.CDS.2460

4. L-Glutamate:ammonia ligase (ADP-forming), EC 6.3.1.2
   ATP + NH3 + L-Glutamate → ADP + Phosphate + L-Glutamine + H+  (cytosol)
   Genes: yuan-3zusi.CDS.1596 or yuan-3zusi.CDS.2491

5. L-aspartate:L-glutamine amido-ligase (AMP-forming), EC 6.3.5.4
   H2O + ATP + L-Aspartate + L-Glutamine → PPi + AMP + L-Glutamate + 2 H+ + L-Asparagine  (cytosol)
   Genes: yuan-3zusi.CDS.1535

6. L-Glutamate:NADP+ oxidoreductase (deaminating), EC 1.4.1.3, 1.4.1.4
   H2O + NADP + L-Glutamate ⇌ NADPH + NH3 + 2-Oxoglutarate + H+  (cytosol)
   Genes: (yuan-3zusi.CDS.182 and yuan-3zusi.CDS.3091) or yuan-3zusi.CDS.3092

7. L-Glutamate:NADP+ oxidoreductase (transaminating), EC 1.4.1.13
   NADP + 2 L-Glutamate ⇌ NADPH + 2-Oxoglutarate + L-Glutamine + H+  (cytosol)
   Genes: yuan-3zusi.CDS.3092 and yuan-3zusi.CDS.182 and yuan-3zusi.CDS.3091

8. L-Glutamine amidohydrolase, EC 3.5.1.2, 6.3.5.5, 6.3.5.4, 3.5.1.38
   H2O + L-Glutamine → NH3 + L-Glutamate  (cytosol)
   Genes: yuan-3zusi.CDS.583 or yuan-3zusi.CDS.2952 or yuan-3zusi.CDS.2953

9. L-glutamate 1-carboxy-lyase (4-aminobutanoate-forming), EC 4.1.1.15
   L-Glutamate + H+ → CO2 + GABA  (cytosol)
   Genes: yuan-3zusi.CDS.2041

10. Carbon-dioxide:ammonia ligase (ADP-forming,carbamate-phosphorylating), EC 6.3.4.16
   H2O + 2 ATP + CO2 + NH3 → 2 ADP + Phosphate + 3 H+ + Carbamoylphosphate  (cytosol)
   Genes: yuan-3zusi.CDS.945

11. L-Citrulline:L-aspartate ligase (AMP-forming), EC 6.3.4.5
   ATP + L-Aspartate + Citrulline → PPi + AMP + 2 H+ + L-Argininosuccinate  (cytosol)
   Genes: yuan-3zusi.CDS.2789

12. 2-(Nomega-L-arginino)succinate arginine-lyase (fumarate-forming), EC 4.3.2.1
   L-Argininosuccinate ⇌ L-Arginine + Fumarate  (cytosol)
   Genes: yuan-3zusi.CDS.2790

13. L-Aspartate ammonia-lyase, EC 4.3.1.1, 3.5.1.38
   L-Aspartate ⇌ NH3 + Fumarate  (cytosol)
   Genes: yuan-3zusi.CDS.2911

Genes: yuan-3zusi.CDS.2923, yuan-3zusi.CDS.1535, yuan-3zusi.CDS.2790, yuan-3zusi.CDS.2460, yuan-3zusi.CDS.1596, yuan-3zusi.CDS.2491, yuan-3zusi.CDS.945, yuan-3zusi.CDS.583, yuan-3zusi.CDS.2952, yuan-3zusi.CDS.2953, yuan-3zusi.CDS.182, yuan-3zusi.CDS.3091, yuan-3zusi.CDS.3092, yuan-3zusi.CDS.288, yuan-3zusi.CDS.842, yuan-3zusi.CDS.846, yuan-3zusi.CDS.2248, yuan-3zusi.CDS.2674, yuan-3zusi.CDS.236, yuan-3zusi.CDS.2041, yuan-3zusi.CDS.2789, yuan-3zusi.CDS.2911